AGORA 1.03 Lactobacillus fermentum ATCC 14931: Others
Organism: Lactobacillus fermentum ATCC 14931
3 reactions and 2 genes.

1. NG,NG-Dimethyl-L-arginine dimethylamidohydrolase (DMLARGAH)
   NG,NG-Dimethyl-L-arginine + H2O ⇌ L-citrulline + Dimethylamine  (cytosol)
   Genes: 525325.3.peg.1564

2. RE3351C
   5-Hydroxyisourate + H2O ⇌ (R)-Allantoin + CO2  (cytosol)

3. Peptide-methionine thioredoxin-disulfide S-oxidoreductase (TRDOXOX)
   H2O + Peptide-L-methionine + Oxidized thioredoxin ⇌ Peptide-L-methionine (R)-S-oxide + Reduced thioredoxin  (cytosol)
   Genes: 525325.3.peg.1099

Genes: 525325.3.peg.1564, 525325.3.peg.1099